# Carbon fixation pathways in prokaryotes - Mycoplasmoides gallisepticum NC96_1596-4-2P
KEGG pathway mgnc00720
Organism: Mycoplasmoides gallisepticum NC96_1596-4-2P (Prokaryotes > Bacteria > Mycoplasmatota > Mycoplasmoides)
Projected from a reference pathway through KEGG orthologs, so not all of it need apply to this organism.
Only part of this genome's gene assignments is listed here.
Class: Metabolism > Energy metabolism

Carbon fixation is an important pathway for autotrophs living in various environments. Plants and cyanobacteria fix CO2 as organic compounds using solar energy mainly by the reductive pentose phosphate cycle (also called Calvin cycle, Calvin-Benson cycle, or Calvin-Benson-Bassham cycle). There are, at least, five additional carbon fixation pathways known to exist in autotrophic bacteria and archaea, which differ in reducing compounds, energy source, and oxygen sensitivity of enzymes. (i) The reductive citric acid cycle (Arnon-Buchanan cycle) is found in microaerophiles and anaerobes, such as green sulfur bacteria. In one complete turn of this cycle, four molecules of CO2 are fixed by the enzymes that are sensitive to oxygen, resulting in the production of one molecule of oxaloacetate, which is itself an intermediate of the cycle. (ii) The reductive acetyl-CoA pathway (Wood-Ljungdahl pathway) is found in strictly anaerobic bacteria and archaea (Proteobacteria, Planctomycetes, Spirochaetes, and Euryarchaeota), some of which are methane-forming. A bifunctional enzyme, carbon monoxide dehydrogenase/acetyl-CoA synthase, catalyzes the reactions from CO2 to CO and from CO2 to a methyl group, and then to generate acetyl-CoA. (iii) The 3-hydroxypropionate bicycle is found in some green non-sulphur bacteria of the family Chloroflexaceae. In one complete turn of this bicycle, three molecules of bicarbonate are converted into one molecule of pyruvate. In addition, this bicycle provides the secondary benefit of useful intermediates for biosynthesis: acetyl-CoA, glyoxylate, and succinyl-CoA. (iv) The hydroxypropionate-hydroxybutyrate cycle is found in aerobic Crenarchaeota, Acidianus, Metallosphaera, and Sulfolobales. Some of the intermediates and the carboxylation reactions are the same as in the 3-hydroxypropionate bicycle. One complete turn of this cycle generates two molecules of acetyl-CoA, one of which is reutilized in the the cycle and the other is removed for cell material biosynthesis. (v) The dicarboxylate-hydroxybutyrate cycle was named after its intermediates: succinate (a kind of dicarboxylate) and hydroxybutyrate. This cycle has been found only in Ignicoccus hospitals, a strictly anaerobic hyperthermophilic archaea. Recent genome study suggests that this cycle may exist in Desulfurococcales (to which Ignicoccus belongs) and Thermoproteales (a taxon close to the origin of archaea). The first half of the cycle, from acetyl-CoA to succinate-CoA, corresponds to the reductive citric acid cycle and the latter half of the cycle, from succinate-CoA to two molecules of acetyl-CoA, corresponds to the hydroxypropionate-hydroxybutyrate cycle.

Phosphate acetyltransferase-acetate kinase pathway, acetyl-CoA => acetate (module M00579, complete in this genome):
1) Acetyl-CoA <=> Acetyl phosphate. Acetyl-CoA + Orthophosphate <=> CoA + Acetyl phosphate (R00230, EC 2.3.1.8). Catalysed by phosphate acetyltransferase: pta (HFMG96NCA_4986).
2) Acetyl phosphate <=> Acetate. ATP + Acetate <=> ADP + Acetyl phosphate (R00315, EC 2.7.2.1). Catalysed by acetate kinase: ackA (HFMG96NCA_3803).

Further reactions:
- 10-Formyltetrahydrofolate => 5,10-Methenyltetrahydrofolate. 5,10-Methenyltetrahydrofolate + H2O <=> 10-Formyltetrahydrofolate + H+ (R01655, EC 3.5.4.9). Catalysed by methylenetetrahydrofolate dehydrogenase (NADP+) / methenyltetrahydrofolate cyclohydrolase: folD (HFMG96NCA_5650).
- 5,10-Methenyltetrahydrofolate => 5,10-Methylenetetrahydrofolate. 5,10-Methylenetetrahydrofolate + NADP+ <=> 5,10-Methenyltetrahydrofolate + NADPH (R01220, EC 1.5.1.5). Catalysed by methylenetetrahydrofolate dehydrogenase (NADP+) / methenyltetrahydrofolate cyclohydrolase: folD.

Modules complete in this genome:
- Phosphate acetyltransferase-acetate kinase pathway, acetyl-CoA => acetate (M00579)
